One subsystem of Prevotella copri CB7 DSM 18205 (maitevs/proyecto_redes), a genome-scale metabolic model of Segatella copri DSM 18205: 19 reactions and 42 genes.
The model file names no subsystems; reactions are grouped by the subsystem or pathway that their identifiers have in BiGG, VMH, KEGG or MetaCyc, so a group may be only a fragment of its pathway.

1. Acetylornithine transaminase, EC 2.6.1.11
   N(2)-acetyl-L-ornithine + 2-Oxoglutarate <=> 2-acetamido-5-oxopentanoate + L-glutamate  (cytosol)
   Genes: 537011_5_peg_2202 or 537011_5_peg_3802

2. N-acetyl-g-glutamyl-phosphate reductase, EC 1.2.1.38
   2-acetamido-5-oxopentanoate + NADP+ + phosphate <=> N-acetyl-L-gamma-glutamyl phosphate(3-) + H+ + NADPH  (cytosol)
   Genes: 537011_5_peg_2201 or 537011_5_peg_3801

3. N-acetylglutamate synthase, EC 2.3.1.1
   Acetyl-CoA + L-glutamate => N-acetyl-L-glutamate(2-) + CoA + H+  (cytosol)
   Genes: 537011_5_peg_2199 or 537011_5_peg_3799

4. Acetylglutamate kinase, EC 2.7.2.8
   N-acetyl-L-glutamate(2-) + ATP-energy => N-acetyl-L-gamma-glutamyl phosphate(3-) + ADP  (cytosol)
   Genes: 537011_5_peg_5224 or 537011_5_peg_989

5. Glutamate 5-kinase, EC 2.7.2.11
   ATP-energy + L-glutamate => ADP + L-Glutamate 5-phosphate  (cytosol)
   Genes: 537011_5_peg_2209 or 537011_5_peg_3809

6. Glutamate-5-semialdehyde dehydrogenase, reversible
   L-Glutamate 5-phosphate + H+ + NADPH <=> L-Glutamate 5-semialdehyde + NADP+ + phosphate  (cytosol)
   Genes: 537011_5_peg_2216 or 537011_5_peg_3818

7. L-Glutamate 5-Semialdehyde Dehydratase (Spontaneous)
   L-Glutamate 5-semialdehyde => 1-Pyrroline-5-carboxylate + H+ + H2O  (cytosol)

8. L-ProlineNADP+ 5-oxidoreductase
   NADP+ + L-proline <=> 1-Pyrroline-5-carboxylate + 2 H+ + NADPH  (cytosol)
   Genes: 537011_5_peg_2206 or 537011_5_peg_3806

9. Carbamoyl-Phosphate Synthase (Glutamine-Hydrolysing), EC 6.3.5.5
   2 ATP-energy + L-glutamine + H2O + Bicarbonate => 2 ADP + Carbamoyl phosphate + L-glutamate + 2 H+ + phosphate  (cytosol)
   Genes: (537011_5_peg_1378 and 537011_5_peg_1380) or 537011_5_peg_272 or (537011_5_peg_3714 and 537011_5_peg_3715) or 537011_5_peg_4001

10. Ornithine carbamoyltransferase, EC 2.1.3.3
   Carbamoyl phosphate + L-Ornithine <=> L-citrulline + H+ + phosphate  (cytosol)
   Genes: 537011_5_peg_2217 and 537011_5_peg_3819

11. Argininosuccinate Synthase, EC 6.3.4.5
   L-aspartate + ATP-energy + L-citrulline => AMP + N(omega)-(L-Arginino)succinate + H+ + Diphosphate  (cytosol)
   Genes: 537011_5_peg_2200 or 537011_5_peg_3800

12. Argininosuccinate Lyase, EC 4.3.2.1
   N(omega)-(L-Arginino)succinate <=> L-arginine + Fumarate  (cytosol)
   Genes: 537011_5_peg_1914 or 537011_5_peg_4253 or 537011_5_peg_4479 or 537011_5_peg_698

13. Arginine decarboxylase, EC 4.1.1.19
   L-arginine + H+ => Agmatinium(2+) + CO2  (cytosol)
   Genes: 537011_5_peg_5223 or 537011_5_peg_990

14. Agmantine deiminase
   Agmatinium(2+) + H2O => N-Carbamoylputrescine + Ammonium  (cytosol)
   Genes: 537011_5_peg_1269 or 537011_5_peg_3647

15. N-Carbamoylputrescine amidase
   2 H+ + H2O + N-Carbamoylputrescine => CO2 + Ammonium + Putrescine  (cytosol)
   Genes: 537011_5_peg_1268 or 537011_5_peg_3646

16. N-acetylornithine carbamoyltransferase
   N(2)-acetyl-L-ornithine + Carbamoyl phosphate => phosphate + N-Acetyl-L-citrulline + H+  (cytosol)
   Genes: 537011_5_peg_2217 or 537011_5_peg_3819

17. L-Erythro-4-Hydroxyglutamate:2-Oxoglutarate Aminotransferase, EC 2.6.1.23
   2-Oxoglutarate + Erythro-4-hydroxy-L-glutamate(1-) => 4-hydroxy-2-oxoglutarate(2-) + L-glutamate  (cytosol)
   Genes: 537011_5_peg_1077 or 537011_5_peg_1295 or 537011_5_peg_3335 or 537011_5_peg_3660 or 537011_5_peg_5177 or 537011_5_peg_521

18. L-ProlineNAD+ 5-Oxidoreductase, EC 1.5.1.2, 1.5.99.8
   NAD+ + L-proline => 1-Pyrroline-5-carboxylate + 2 H+ + NADH  (cytosol)
   Genes: 537011_5_peg_2206 and 537011_5_peg_3806

19. Methylthioadenosine nucleosidase, EC 3.2.2.16, 3.2.2.9
   5-Methylthioadenosine + H2O => 5-Methylthio-D-ribose + Adenine  (cytosol)
   Genes: 537011_5_peg_332 or 537011_5_peg_5123

Genes: 537011_5_peg_2200, 537011_5_peg_3800, 537011_5_peg_5224, 537011_5_peg_989, 537011_5_peg_2199, 537011_5_peg_3799, 537011_5_peg_2202, 537011_5_peg_3802, 537011_5_peg_2201, 537011_5_peg_3801, 537011_5_peg_2216, 537011_5_peg_3818, 537011_5_peg_2209, 537011_5_peg_3809, 537011_5_peg_2217, 537011_5_peg_3819, 537011_5_peg_1269, 537011_5_peg_3647, 537011_5_peg_1268, 537011_5_peg_3646, 537011_5_peg_5223, 537011_5_peg_990, 537011_5_peg_1378, 537011_5_peg_1380, 537011_5_peg_272, 537011_5_peg_3714, 537011_5_peg_3715, 537011_5_peg_4001, 537011_5_peg_1077, 537011_5_peg_1295, 537011_5_peg_3335, 537011_5_peg_3660, 537011_5_peg_5177, 537011_5_peg_521, 537011_5_peg_2206, 537011_5_peg_3806, 537011_5_peg_1914, 537011_5_peg_4253, 537011_5_peg_4479, 537011_5_peg_698, 537011_5_peg_332, 537011_5_peg_5123

Subsystem: Arginine and proline metabolism